Vitamin B6 metabolism in an organism or community that the file does not name
Subsystem of initial_model (xw685813-arch/ecixeh674), a genome-scale metabolic model of an organism or community that the file does not name. It holds 6 reactions and 5 genes.
The model file names no subsystems; reactions are grouped by the subsystem or pathway that their identifiers have in BiGG, VMH, KEGG or MetaCyc, so a group may be only a fragment of its pathway.

1. ATP:pyridoxal 5'-phosphotransferase (rxn00124_c0), EC 2.7.1.35
   ATP + Pyridoxal => ADP + Pyridoxal phosphate + H+  (cytosol)
   Genes: Y3.CDS.2417
   Rhea 10225, 10227; KEGG R00174; MetaNetX MNXR103361

2. O-Phospho-4-hydroxy-L-threonine phospho-lyase (adding water) (rxn03446_c0), EC 4.2.3.1
   H2O + 4-(Phosphonooxy)-threonine => Phosphate + 4-Hydroxy-L-threonine  (cytosol)
   Genes: Y3.CDS.516
   Rhea 30662; KEGG R05086; MetaNetX MNXR95024

3. ATP:pyridoxine 5'-phosphotransferase (rxn01396_c0), EC 2.7.1.-, 2.7.1.35
   ATP + Pyridoxol => ADP + H+ + Pyridoxine phosphate  (cytosol)
   Genes: Y3.CDS.2417
   Rhea 25111, 25109; KEGG R01909; MetaNetX MNXR103362

4. ATP:pyridoxal 5'-phosphotransferase (rxn01807_c0), EC 2.7.1.35
   ATP + PM => ADP + H+ + Pyridoxamine phosphate  (cytosol)
   Genes: Y3.CDS.2417
   Rhea 25105, 25107; KEGG R02493; MetaNetX MNXR103357

5. Pyridoxal 5-phosphate synthase (rxn05144_c0)
   L-Glutamine + Glyceraldehyde3-phosphate + D-Ribulose5-phosphate => 3 H2O + Phosphate + Pyridoxal phosphate + L-Glutamate + H+  (cytosol)
   Genes: Y3.CDS.163 or Y3.CDS.162
   KEGG R07456; MetaNetX MNXR103369

6. O-Phospho-4-hydroxy-L-threonine:2-oxoglutarate aminotransferase (rxn03445_c0), EC 2.6.1.52
   2-Oxoglutarate + 4-(Phosphonooxy)-threonine <=> L-Glutamate + 2-Oxo-3-hydroxy-4-phosphobutanoate  (cytosol)
   Genes: Y3.CDS.41
   Rhea 16576; KEGG R05085; MetaNetX MNXR102169

Genes: Y3.CDS.2417, Y3.CDS.516, Y3.CDS.163, Y3.CDS.162, Y3.CDS.41